Pathway: Ribosome - Neisseria meningitidis G2136 (serogroup B)
KEGG pathway nmd03010
Organism: Neisseria meningitidis G2136 (serogroup B) (Prokaryotes > Bacteria > Betaproteobacteria > Neisseria)
Genes are placed on KEGG's reference pathway by orthology. The organism may not use every step.
Only part of this genome's gene assignments is listed here.
Class: Genetic Information Processing > Translation

[Genes]
rplA (NMBG2136_0126): large subunit ribosomal protein L1 [K02863]
NMBG2136_0127: ribosomal protein L10 [K02864]
rplK (NMBG2136_0125): large subunit ribosomal protein L11 [K02867]
rplM (NMBG2136_1958): large subunit ribosomal protein L13 [K02871]
rplN (NMBG2136_0148): large subunit ribosomal protein L14 [K02874]
rplO (NMBG2136_0157): large subunit ribosomal protein L15 [K02876]
rplP (NMBG2136_0145): large subunit ribosomal protein L16 [K02878]
rplS (NMBG2136_0527): large subunit ribosomal protein L19 [K02884]
rplB (NMBG2136_0141): large subunit ribosomal protein L2 [K02886]
rplT (NMBG2136_0671): large subunit ribosomal protein L20 [K02887]
rplU (NMBG2136_1774): large subunit ribosomal protein L21 [K02888]
rplV (NMBG2136_0143): large subunit ribosomal protein L22 [K02890]
NMBG2136_0140: ribosomal protein L23 [K02892]
rplX (NMBG2136_0149): large subunit ribosomal protein L24 [K02895]
NMBG2136_0814: ribosomal protein L25, Ctc-form [K02897]
rpmA (NMBG2136_1775): large subunit ribosomal protein L27 [K02899]
rpmB (NMBG2136_1778): large subunit ribosomal protein L28 [K02902]
rpmC (NMBG2136_0146): large subunit ribosomal protein L29 [K02904]
NMBG2136_0138: ribosomal protein L3 [K02906]
rpmD (NMBG2136_0156): large subunit ribosomal protein L30 [K02907]
NMBG2136_1845: ribosomal protein L31 [K02909]
rpmF (NMBG2136_0310): large subunit ribosomal protein L32 [K02911]
rpmG (NMBG2136_1777): large subunit ribosomal protein L33 [K02913]
rpmH (NMBG2136_0317): large subunit ribosomal protein L34 [K02914]
rpmI (NMBG2136_0670): large subunit ribosomal protein L35 [K02916]
NMBG2136_0160: hypothetical protein [K02919]
rplL (NMBG2136_0128): large subunit ribosomal protein L7/L12 [K02935]
rplI (NMBG2136_1225): large subunit ribosomal protein L9 [K02939]
rpsA (NMBG2136_1206): small subunit ribosomal protein S1 [K02945]
rpsJ (NMBG2136_0135): small subunit ribosomal protein S10 [K02946]
rpsK (NMBG2136_0162): small subunit ribosomal protein S11 [K02948]
rpsL (NMBG2136_0131): small subunit ribosomal protein S12 [K02950]
rpsM (NMBG2136_0161): small subunit ribosomal protein S13 [K02952]
rpsN (NMBG2136_0151): small subunit ribosomal protein S14 [K02954]
rpsO (NMBG2136_0547): small subunit ribosomal protein S15 [K02956]
rpsP (NMBG2136_0530): small subunit ribosomal protein S16 [K02959]
rpsR (NMBG2136_1226): small subunit ribosomal protein S18 [K02963]
rpsS (NMBG2136_0142): small subunit ribosomal protein S19 [K02965]
rpsB (NMBG2136_2002): small subunit ribosomal protein S2 [K02967]
rpsT (NMBG2136_1637): small subunit ribosomal protein S20 [K02968]
rpsU (NMBG2136_1839): small subunit ribosomal protein S21 [K02970]
rpsC (NMBG2136_0144): small subunit ribosomal protein S3 [K02982]
rpsD (NMBG2136_0163): small subunit ribosomal protein S4 [K02986]
rpsE (NMBG2136_0155): small subunit ribosomal protein S5 [K02988]
rpsF (NMBG2136_1228): small subunit ribosomal protein S6 [K02990]
rpsG (NMBG2136_0132): small subunit ribosomal protein S7 [K02992]
rpsH (NMBG2136_0152): small subunit ribosomal protein S8 [K02994]
